Glyoxylate and dicarboxylate metabolism - Bacillus sp. SB49
KEGG pathway basb00630
Organism: Bacillus sp. SB49 (Prokaryotes > Bacteria > Bacilli > Bacillus)
The steps and any description are KEGG's general ones. This genome's genes are matched to them by orthology.
Class: Metabolism > Carbohydrate metabolism

Glyoxylate cycle (module M00012, complete in this genome)
1) Acetyl-CoA + Oxaloacetate <=> Citrate. Citrate + CoA <=> Acetyl-CoA + H2O + Oxaloacetate (R00351, EC 2.3.3.1, 2.3.3.5). Catalysed by citrate synthase: mmgD (M662_02595); 2-methylcitrate synthase: citZ (M662_13175).
2) Citrate <=> cis-Aconitate. Citrate <=> cis-Aconitate + H2O (R01325, EC 4.2.1.3). Catalysed by aconitate hydratase A / 2-methylisocitrate dehydratase: acnA (M662_09715), M662_18060.
3) cis-Aconitate <=> Isocitrate. Isocitrate <=> cis-Aconitate + H2O (R01900, EC 4.2.1.3). Catalysed by aconitate hydratase A / 2-methylisocitrate dehydratase: acnA, M662_18060.
4) Isocitrate => Glyoxylate. Isocitrate <=> Succinate + Glyoxylate (R00479, EC 4.1.3.1). Catalysed by isocitrate/methylisocitrate lyase: aceA (M662_14105).
5) Acetyl-CoA + Glyoxylate <=> (S)-Malate. (S)-Malate + CoA <=> Acetyl-CoA + H2O + Glyoxylate (R00472, EC 2.3.3.9). Catalysed by malate synthase: aceB (M662_14110).
6) (S)-Malate <=> Oxaloacetate. (S)-Malate + NAD+ <=> Oxaloacetate + NADH + H+ (R00342, EC 1.1.1.37). Catalysed by malate dehydrogenase: mdh (M662_13165).

Propanoyl-CoA metabolism, propanoyl-CoA => succinyl-CoA (module M00741, partly present)
1) Propanoyl-CoA => (S)-Methylmalonyl-CoA. ATP + Propanoyl-CoA + HCO3- <=> ADP + Orthophosphate + (S)-Methylmalonyl-CoA (R01859, EC 6.4.1.3). Catalysed by propionyl-CoA carboxylase beta subunit: M662_02570, M662_11505.
2) (S)-Methylmalonyl-CoA => (R)-Methylmalonyl-CoA. (R)-Methylmalonyl-CoA <=> (S)-Methylmalonyl-CoA (R02765, EC 5.1.99.1). Catalysed by methylmalonyl-CoA/ethylmalonyl-CoA epimerase: M662_01335.
3) (R)-Methylmalonyl-CoA <=> Succinyl-CoA (R00833, EC 5.4.99.2). Catalysed by methylmalonyl-CoA mutase, N-terminal domain: M662_11515; methylmalonyl-CoA mutase, C-terminal domain: mce (M662_11510).

Further reactions
Acetyl-CoA => Acetoacetyl-CoA. 2 Acetyl-CoA <=> CoA + Acetoacetyl-CoA (R00238, EC 2.3.1.9). Catalysed by acetyl-CoA C-acetyltransferase: M662_15045, M662_15100, M662_17460.
(2S)-Ethylmalonyl-CoA <=> (2R)-Ethylmalonyl-CoA (R09979, EC 5.1.99.1). Catalysed by methylmalonyl-CoA/ethylmalonyl-CoA epimerase: M662_01335.
2-Phosphoglycolate => Glycolate. 2-Phosphoglycolate + H2O <=> Glycolate + Orthophosphate (R01334, EC 3.1.3.18). Catalysed by phosphoglycolate phosphatase: M662_07785.
Glycolate + Oxygen <=> Glyoxylate + Hydrogen peroxide (R00475, EC 1.1.3.15). Catalysed by glycolate dehydrogenase FAD-linked subunit: M662_14910, M662_16440; glycolate dehydrogenase iron-sulfur subunit: M662_14905, M662_16435.
Hydrogen peroxide => Oxygen. 2 Hydrogen peroxide <=> Oxygen + 2 H2O (R00009, EC 1.11.1.6). Catalysed by catalase: M662_18560.
Glycine => L-Serine. 5,10-Methylenetetrahydrofolate + Glycine + H2O <=> Tetrahydrofolate + L-Serine (R00945, EC 2.1.2.1). Catalysed by glycine hydroxymethyltransferase: M662_17320.
Hydroxypyruvate => D-Glycerate. D-Glycerate + NAD+ <=> Hydroxypyruvate + NADH + H+ (R01388, EC 1.1.1.26). Catalysed by glyoxylate reductase: M662_13845.
Glycine => Ammonia. Glycine + Tetrahydrofolate + NAD+ <=> 5,10-Methylenetetrahydrofolate + Ammonia + CO2 + NADH + H+ (R01221, EC 1.4.1.27). Catalysed by glycine cleavage system P protein (glycine dehydrogenase) subunit 1: M662_11770; glycine cleavage system P protein (glycine dehydrogenase) subunit 2: M662_11765; dihydrolipoyl dehydrogenase: lpdA (M662_08370), lpdA (M662_11555); glycine cleavage system T protein (aminomethyltransferase): gcvT (M662_11775); glycine cleavage system H protein: gcvH (M662_13990).
Formate <=> CO2. Formate + NAD+ <=> H+ + CO2 + NADH (R00519, EC 1.17.1.9). Catalysed by formate dehydrogenase major subunit: fdhF (M662_07185).
Glycolaldehyde <=> Glycolate. Glycolaldehyde + NAD+ + H2O <=> Glycolate + NADH + H+ (R01333, EC 1.2.1.21). Catalysed by lactaldehyde dehydrogenase / glycolaldehyde dehydrogenase: aldA (M662_00335).
Glycolate => Glyoxylate. Glycolate + Acceptor <=> Glyoxylate + Reduced acceptor (R00476, EC 1.1.99.14). Catalysed by glycolate dehydrogenase FAD-linked subunit: M662_14910, M662_16440; glycolate dehydrogenase iron-sulfur subunit: M662_14905, M662_16435.
Glycolate <=> Glyoxylate. Glycolate + NAD+ <=> Glyoxylate + NADH + H+ (R00717, EC 1.1.1.26). Catalysed by glyoxylate reductase: M662_13845.
L-Glutamate => L-Glutamine. ATP + L-Glutamate + Ammonia <=> ADP + Orthophosphate + L-Glutamine (R00253, EC 6.3.1.2). Catalysed by glutamine synthetase: glnA (M662_07975), glnA (M662_09640).
L-Glutamine + 2-Oxoglutarate => L-Glutamate. 2 L-Glutamate + 2 Oxidized ferredoxin <=> L-Glutamine + 2-Oxoglutarate + 2 Reduced ferredoxin + 2 H+ (R00021, EC 1.4.7.1). Catalysed by glutamate synthase (ferredoxin): gltB (M662_18570).
D-Glycerate <=> 2-Hydroxy-3-oxopropanoate. D-Glycerate + NAD+ <=> 2-Hydroxy-3-oxopropanoate + NADH + H+ (R01745, EC 1.1.1.60). Catalysed by 2-hydroxy-3-oxopropionate reductase: garR (M662_15290).
D-Glycerate <=> 2-Hydroxy-3-oxopropanoate. D-Glycerate + NADP+ <=> 2-Hydroxy-3-oxopropanoate + NADPH + H+ (R01747, EC 1.1.1.60). Catalysed by 2-hydroxy-3-oxopropionate reductase: garR.
D-Glycerate => 2-Phospho-D-glycerate. D-Glycerate + ATP <=> 2-Phospho-D-glycerate + ADP (R08572, EC 2.7.1.165). Catalysed by glycerate 2-kinase: M662_15030.
Acetate => Acetyl-CoA. ATP + Acetate + CoA <=> AMP + Diphosphate + Acetyl-CoA (R00235, EC 6.2.1.1). Catalysed by acetyl-CoA synthetase: acsA (M662_00345), M662_04395, M662_09835.
4-Hydroxy-2-oxoglutarate <=> Pyruvate + Glyoxylate (R00470, EC 4.1.3.42). Catalysed by 2-dehydro-3-deoxyphosphogluconate aldolase / (4S)-4-hydroxy-2-oxoglutarate aldolase: M662_02910, M662_10845, eda (M662_15490).
N-Formylderivatives => Formate. 10-Formyltetrahydrofolate + H2O <=> Formate + Tetrahydrofolate (R00944, EC 3.5.1.10). Catalysed by formyltetrahydrofolate deformylase: purU (M662_04415).
N-Formylderivatives => Formate. L-Formylkynurenine + H2O <=> Formate + L-Kynurenine (R01959, EC 3.5.1.9). Catalysed by arylformamidase: kynB (M662_17755).

Modules complete in this genome
Glyoxylate cycle (M00012)
Glycine cleavage system (M00621)
